blankName (saracardoso/Metabolic_Models): Transport reactions (part 9 of 22)
Organism: Homo sapiens
4034 reactions and 586 genes.

- leukotriene C4 [cytosol] -> leukotriene C4 [extracellular]. MAR01082, encoded by ABCC1. PMID 2753893, 10064732. MetaNetX MNXR106233. Closed in the default model.
- HCO3- [cytosol] + leukotriene C4 [extracellular] + S-glutathionyl-2-4-dinitrobenzene [cytosol] -> HCO3- [extracellular] + leukotriene C4 [cytosol] + S-glutathionyl-2-4-dinitrobenzene [extracellular]. MAR06127, encoded by SLCO1B1. PMID 14579113, 11076396. MetaNetX MNXR106119. Closed in the default model.
- HCO3- [cytosol] + leukotriene C4 [extracellular] + S-glutathionyl-ethacrynic acid [cytosol] -> HCO3- [extracellular] + leukotriene C4 [cytosol] + S-glutathionyl-ethacrynic acid [extracellular]. MAR06128, encoded by SLCO1B1. PMID 14579113, 11076396. MetaNetX MNXR106120. Closed in the default model.
- HCO3- [cytosol] + leukotriene C4 [extracellular] -> HCO3- [extracellular] + leukotriene C4 [cytosol]. MAR08551, encoded by SLCO1B3 or SLCO1B1. MetaNetX MNXR101046. Closed in the default model.
- ATP [cytosol] + H2O [cytosol] + leukotriene C4 [extracellular] -> ADP [cytosol] + H+ [cytosol] + leukotriene C4 [cytosol] + Pi [cytosol]. Leukotriene Transport by ABCa8, encoded by ABCA8. Rhea 65961, 65960. Closed in the default model.
- estrone 3-sulfate [extracellular] + glutathionyl-leukotriene C4 [cytosol] + HCO3- [cytosol] -> estrone 3-sulfate [cytosol] + glutathionyl-leukotriene C4 [extracellular] + HCO3- [extracellular]. MAR06130, encoded by SLCO1B1. PMID 14579113, 11076396. MetaNetX MNXR106121. Closed in the default model.
- estrone 3-sulfate [cytosol] <-> estrone 3-sulfate [endoplasmic reticulum]. MAR07944, no gene assigned.
- ATP [cytosol] + estrone 3-sulfate [cytosol] + H2O [cytosol] -> ADP [cytosol] + estrone 3-sulfate [extracellular] + H+ [cytosol] + Pi [cytosol]. Estrone-Sulphate Transport by ABCa11, encoded by ABCC11. Rhea 61349, 61348. Closed in the default model.
- estrone 3-sulfate [extracellular] + HCO3- [cytosol] -> estrone 3-sulfate [cytosol] + HCO3- [extracellular]. MAR06129, encoded by SLCO1A2 or SLCO4A1 or SLCO1B3 or SLCO1B1 or SLCO2B1 or SLCO1C1 or SLCO3A1. MetaNetX MNXR97961. Closed in the default model.
- estrone 3-sulfate [extracellular] + HCO3- [cytosol] + S-glutathionyl-2-4-dinitrobenzene [cytosol] -> estrone 3-sulfate [cytosol] + HCO3- [extracellular] + S-glutathionyl-2-4-dinitrobenzene [extracellular]. MAR06131, encoded by SLCO1B1. PMID 14579113, 11076396. MetaNetX MNXR106122. Closed in the default model.
- estrone 3-sulfate [extracellular] + HCO3- [cytosol] + S-glutathionyl-ethacrynic acid [cytosol] -> estrone 3-sulfate [cytosol] + HCO3- [extracellular] + S-glutathionyl-ethacrynic acid [extracellular]. MAR06132, encoded by SLCO1B1. PMID 14579113, 11076396. MetaNetX MNXR106123. Closed in the default model.
- estrone 3-sulfate [extracellular] -> estrone 3-sulfate [cytosol]. MAR06248, encoded by SLCO2B1. PMID 12883891, 12856180, 11023036, 1554704, 18021224, 4553030, 793184, 8725559, 8781017, 12739169. MetaNetX MNXR106234.
- estrone 3-sulfate [extracellular] + 2 Na+ [extracellular] -> estrone 3-sulfate [cytosol] + 2 Na+ [cytosol]. MAR07946, encoded by SLC10A1 or SLC10A2. MetaNetX MNXR97964. Closed in the default model.
- ATP [cytosol] + estrone 3-sulfate [extracellular] + H2O [cytosol] -> ADP [cytosol] + estrone 3-sulfate [cytosol] + H+ [cytosol] + Pi [cytosol]. Estrone-Sulphate Transport by ABCa8, encoded by ABCA8. Rhea 65957, 65956. Closed in the default model.
- dehydroepiandrosterone sulfate [extracellular] + glutathionyl-leukotriene C4 [cytosol] + HCO3- [cytosol] -> dehydroepiandrosterone sulfate [cytosol] + glutathionyl-leukotriene C4 [extracellular] + HCO3- [extracellular]. MAR06133, encoded by SLCO1B1. PMID 14579113, 11076396. MetaNetX MNXR106124. Closed in the default model.
- dehydroepiandrosterone sulfate [cytosol] <-> dehydroepiandrosterone sulfate [endoplasmic reticulum]. MAR07951, no gene assigned. MetaNetX MNXR97401.
- ATP [cytosol] + dehydroepiandrosterone sulfate [cytosol] + H2O [cytosol] -> ADP [cytosol] + dehydroepiandrosterone sulfate [extracellular] + H+ [cytosol] + Pi [cytosol]. Dhea Transport by ABCa11, encoded by ABCC11. Closed in the default model.
- dehydroepiandrosterone sulfate [extracellular] + HCO3- [cytosol] + S-glutathionyl-2-4-dinitrobenzene [cytosol] -> dehydroepiandrosterone sulfate [cytosol] + HCO3- [extracellular] + S-glutathionyl-2-4-dinitrobenzene [extracellular]. MAR06134, encoded by SLCO1B1. PMID 14579113, 11076396. MetaNetX MNXR106125. Closed in the default model.
- dehydroepiandrosterone sulfate [extracellular] + HCO3- [cytosol] + S-glutathionyl-ethacrynic acid [cytosol] -> dehydroepiandrosterone sulfate [cytosol] + HCO3- [extracellular] + S-glutathionyl-ethacrynic acid [extracellular]. MAR06135, encoded by SLCO1B1. PMID 14579113, 11076396. MetaNetX MNXR106126. Closed in the default model.
- dehydroepiandrosterone sulfate [extracellular] -> dehydroepiandrosterone sulfate [cytosol]. MAR06249, encoded by ABCC11 or SLCO2B1. PMID 12883891, 12856180, 11023036, 1554704, 18021224, 4553030, 793184, 8725559, 8781017, 12739169. MetaNetX MNXR97397.
- dehydroepiandrosterone sulfate [extracellular] + HCO3- [cytosol] -> dehydroepiandrosterone sulfate [cytosol] + HCO3- [extracellular]. MAR08847, encoded by SLCO1A2 or SLCO1B3 or SLCO1B1 or SLCO2B1. MetaNetX MNXR97398. Closed in the default model.
- glutathionyl-leukotriene C4 [cytosol] + HCO3- [cytosol] + LTD4 [extracellular] -> glutathionyl-leukotriene C4 [extracellular] + HCO3- [extracellular] + LTD4 [cytosol]. MAR06139, encoded by SLCO1B1. PMID 14579113, 11076396. MetaNetX MNXR106130. Closed in the default model.
- LTD4 [cytosol] -> LTD4 [extracellular]. MAR06251, no gene assigned. PMID 12883891, 12856180, 11023036, 1554704, 18021224, 4553030, 793184, 8725559, 8781017, 12739169. Closed in the default model.
- HCO3- [cytosol] + LTD4 [extracellular] + S-glutathionyl-2-4-dinitrobenzene [cytosol] -> HCO3- [extracellular] + LTD4 [cytosol] + S-glutathionyl-2-4-dinitrobenzene [extracellular]. MAR06140, encoded by SLCO1B1. PMID 14579113, 11076396. MetaNetX MNXR106131. Closed in the default model.
- LTD4 [cytosol] -> LTD4 [endoplasmic reticulum]. MAR08553, no gene assigned. MetaNetX MNXR101047. Closed in the default model.
- HCO3- [cytosol] + LTD4 [extracellular] + S-glutathionyl-ethacrynic acid [cytosol] -> HCO3- [extracellular] + LTD4 [cytosol] + S-glutathionyl-ethacrynic acid [extracellular]. MAR06141, encoded by SLCO1B1. PMID 14579113, 11076396. MetaNetX MNXR106132. Closed in the default model.
- glutathionyl-leukotriene C4 [cytosol] + HCO3- [cytosol] + thromboxane B2 [extracellular] -> glutathionyl-leukotriene C4 [extracellular] + HCO3- [extracellular] + thromboxane B2 [cytosol]. MAR06145, encoded by SLCO1B1. PMID 14579113, 11076396. MetaNetX MNXR106136. Closed in the default model.
- thromboxane B2 [cytosol] -> thromboxane B2 [extracellular]. MAR06253, encoded by SLC22A10. PMID 12883891, 12856180, 11023036, 1554704, 18021224, 4553030, 793184, 8725559, 8781017, 12739169. Rhea 50995, 50992; MetaNetX MNXR106236. Closed in the default model.
- HCO3- [cytosol] + S-glutathionyl-2-4-dinitrobenzene [cytosol] + thromboxane B2 [extracellular] -> HCO3- [extracellular] + S-glutathionyl-2-4-dinitrobenzene [extracellular] + thromboxane B2 [cytosol]. MAR06146, encoded by SLCO1B1. PMID 14579113, 11076396. MetaNetX MNXR106137. Closed in the default model.
- thromboxane B2 [cytosol] <-> thromboxane B2 [endoplasmic reticulum]. Transport of Thromboxane B2, no gene assigned. Rhea 50995, 50992; MetaNetX MNXR106236.
- ATP [cytosol] + H2O [cytosol] + thromboxane B2 [cytosol] -> ADP [cytosol] + H+ [cytosol] + Pi [cytosol] + thromboxane B2 [extracellular]. Transport of Thromboxane B2, no gene assigned. PMID 15070098. MetaNetX MNXR163125. Closed in the default model.
- HCO3- [cytosol] + S-glutathionyl-ethacrynic acid [cytosol] + thromboxane B2 [extracellular] -> HCO3- [extracellular] + S-glutathionyl-ethacrynic acid [extracellular] + thromboxane B2 [cytosol]. MAR06147, encoded by SLCO1B1. PMID 14579113, 11076396. MetaNetX MNXR106138. Closed in the default model.
- glutathionyl-leukotriene C4 [cytosol] + HCO3- [cytosol] + leukotriene A4 [extracellular] -> glutathionyl-leukotriene C4 [extracellular] + HCO3- [extracellular] + leukotriene A4 [cytosol]. MAR06148, encoded by SLCO1B1. PMID 14579113, 11076396. MetaNetX MNXR106139. Closed in the default model.
- leukotriene A4 [cytosol] -> leukotriene A4 [extracellular]. MAR06254, encoded by SLC22A10. PMID 12883891, 12856180, 11023036, 1554704, 18021224, 4553030, 793184, 8725559, 8781017, 12739169. Closed in the default model.
- HCO3- [cytosol] + leukotriene A4 [extracellular] + S-glutathionyl-2-4-dinitrobenzene [cytosol] -> HCO3- [extracellular] + leukotriene A4 [cytosol] + S-glutathionyl-2-4-dinitrobenzene [extracellular]. MAR06149, encoded by SLCO1B1. PMID 14579113, 11076396. MetaNetX MNXR106140. Closed in the default model.
- leukotriene A4 [cytosol] -> leukotriene A4 [nucleus]. MAR01094, no gene assigned. Closed in the default model.
- leukotriene A4 [cytosol] -> leukotriene A4 [endoplasmic reticulum]. MAR08914, no gene assigned. MetaNetX MNXR101044. Closed in the default model.
- HCO3- [cytosol] + leukotriene A4 [extracellular] + S-glutathionyl-ethacrynic acid [cytosol] -> HCO3- [extracellular] + leukotriene A4 [cytosol] + S-glutathionyl-ethacrynic acid [extracellular]. MAR06150, encoded by SLCO1B1. PMID 14579113, 11076396. MetaNetX MNXR106141. Closed in the default model.
- GSH [cytosol] + HCO3- [cytosol] + leukotriene A4 [extracellular] -> GSH [extracellular] + HCO3- [extracellular] + leukotriene A4 [cytosol]. MAR06221, encoded by SLCO2A1. PMID 11076394, 11076396, 14579113. MetaNetX MNXR106213. Closed in the default model.
- glutathionyl-leukotriene C4 [cytosol] + HCO3- [cytosol] + prostaglandin B1 [extracellular] -> glutathionyl-leukotriene C4 [extracellular] + HCO3- [extracellular] + prostaglandin B1 [cytosol]. MAR06169, encoded by SLCO1B1. PMID 14579113, 11076396. MetaNetX MNXR106160. Closed in the default model.
- prostaglandin B1 [cytosol] -> prostaglandin B1 [extracellular]. MAR06261, encoded by SLC22A10. PMID 12883891, 12856180, 11023036, 1554704, 18021224, 4553030, 793184, 8725559, 8781017, 12739169. MetaNetX MNXR106240. Closed in the default model.
- HCO3- [cytosol] + prostaglandin B1 [extracellular] + S-glutathionyl-2-4-dinitrobenzene [cytosol] -> HCO3- [extracellular] + prostaglandin B1 [cytosol] + S-glutathionyl-2-4-dinitrobenzene [extracellular]. MAR06170, encoded by SLCO1B1. PMID 14579113, 11076396. MetaNetX MNXR106161. Closed in the default model.
- HCO3- [cytosol] + prostaglandin B1 [extracellular] + S-glutathionyl-ethacrynic acid [cytosol] -> HCO3- [extracellular] + prostaglandin B1 [cytosol] + S-glutathionyl-ethacrynic acid [extracellular]. MAR06171, encoded by SLCO1B1. PMID 14579113, 11076396. MetaNetX MNXR106162. Closed in the default model.
- GSH [cytosol] + HCO3- [cytosol] + prostaglandin B1 [extracellular] -> GSH [extracellular] + HCO3- [extracellular] + prostaglandin B1 [cytosol]. MAR06226, encoded by SLCO2A1. PMID 11076394, 11076396, 14579113. MetaNetX MNXR106218. Closed in the default model.
- glutathionyl-leukotriene C4 [cytosol] + HCO3- [cytosol] + prostaglandin C1 [extracellular] -> glutathionyl-leukotriene C4 [extracellular] + HCO3- [extracellular] + prostaglandin C1 [cytosol]. MAR06175, encoded by SLCO1B1. PMID 14579113, 11076396. MetaNetX MNXR106166. Closed in the default model.
- prostaglandin C1 [cytosol] -> prostaglandin C1 [extracellular]. MAR06263, encoded by SLC22A10. PMID 12883891, 12856180, 11023036, 1554704, 18021224, 4553030, 793184, 8725559, 8781017, 12739169. MetaNetX MNXR106242. Closed in the default model.
- HCO3- [cytosol] + prostaglandin C1 [extracellular] + S-glutathionyl-2-4-dinitrobenzene [cytosol] -> HCO3- [extracellular] + prostaglandin C1 [cytosol] + S-glutathionyl-2-4-dinitrobenzene [extracellular]. MAR06176, encoded by SLCO1B1. PMID 14579113, 11076396. MetaNetX MNXR106167. Closed in the default model.
- HCO3- [cytosol] + prostaglandin C1 [extracellular] + S-glutathionyl-ethacrynic acid [cytosol] -> HCO3- [extracellular] + prostaglandin C1 [cytosol] + S-glutathionyl-ethacrynic acid [extracellular]. MAR06177, encoded by SLCO1B1. PMID 14579113, 11076396. MetaNetX MNXR106168. Closed in the default model.
- GSH [cytosol] + HCO3- [cytosol] + prostaglandin C1 [extracellular] -> GSH [extracellular] + HCO3- [extracellular] + prostaglandin C1 [cytosol]. MAR06228, encoded by SLCO2A1. PMID 11076394, 11076396, 14579113. MetaNetX MNXR106220. Closed in the default model.
- glutathionyl-leukotriene C4 [cytosol] + HCO3- [cytosol] + prostaglandin C2 [extracellular] -> glutathionyl-leukotriene C4 [extracellular] + HCO3- [extracellular] + prostaglandin C2 [cytosol]. MAR06178, encoded by SLCO1B1. PMID 14579113, 11076396. MetaNetX MNXR106169. Closed in the default model.
- prostaglandin C2 [cytosol] -> prostaglandin C2 [extracellular]. MAR06264, encoded by SLC22A10. PMID 12883891, 12856180, 11023036, 1554704, 18021224, 4553030, 793184, 8725559, 8781017, 12739169. MetaNetX MNXR106243. Closed in the default model.
- HCO3- [cytosol] + prostaglandin C2 [extracellular] + S-glutathionyl-2-4-dinitrobenzene [cytosol] -> HCO3- [extracellular] + prostaglandin C2 [cytosol] + S-glutathionyl-2-4-dinitrobenzene [extracellular]. MAR06179, encoded by SLCO1B1. PMID 14579113, 11076396. MetaNetX MNXR106170. Closed in the default model.
- HCO3- [cytosol] + prostaglandin C2 [extracellular] + S-glutathionyl-ethacrynic acid [cytosol] -> HCO3- [extracellular] + prostaglandin C2 [cytosol] + S-glutathionyl-ethacrynic acid [extracellular]. MAR06180, encoded by SLCO1B1. PMID 14579113, 11076396. MetaNetX MNXR106171. Closed in the default model.
- GSH [cytosol] + HCO3- [cytosol] + prostaglandin C2 [extracellular] -> GSH [extracellular] + HCO3- [extracellular] + prostaglandin C2 [cytosol]. MAR06229, encoded by SLCO2A1. PMID 11076394, 11076396, 14579113. MetaNetX MNXR106221. Closed in the default model.
- glutathionyl-leukotriene C4 [cytosol] + HCO3- [cytosol] + prostaglandin D1 [extracellular] -> glutathionyl-leukotriene C4 [extracellular] + HCO3- [extracellular] + prostaglandin D1 [cytosol]. MAR06181, encoded by SLCO1B1. PMID 14579113, 11076396. MetaNetX MNXR106172. Closed in the default model.
- prostaglandin D1 [cytosol] -> prostaglandin D1 [extracellular]. MAR06265, encoded by SLC22A10. PMID 12883891, 12856180, 11023036, 1554704, 18021224, 4553030, 793184, 8725559, 8781017, 12739169. MetaNetX MNXR106244. Closed in the default model.
- HCO3- [cytosol] + prostaglandin D1 [extracellular] + S-glutathionyl-2-4-dinitrobenzene [cytosol] -> HCO3- [extracellular] + prostaglandin D1 [cytosol] + S-glutathionyl-2-4-dinitrobenzene [extracellular]. MAR06182, encoded by SLCO1B1. PMID 14579113, 11076396. MetaNetX MNXR106173. Closed in the default model.
- HCO3- [cytosol] + prostaglandin D1 [extracellular] + S-glutathionyl-ethacrynic acid [cytosol] -> HCO3- [extracellular] + prostaglandin D1 [cytosol] + S-glutathionyl-ethacrynic acid [extracellular]. MAR06183, encoded by SLCO1B1. PMID 14579113, 11076396. MetaNetX MNXR106174. Closed in the default model.
- GSH [cytosol] + HCO3- [cytosol] + prostaglandin D1 [extracellular] -> GSH [extracellular] + HCO3- [extracellular] + prostaglandin D1 [cytosol]. MAR06230, encoded by SLCO2A1. PMID 11076394, 11076396, 14579113. MetaNetX MNXR106222. Closed in the default model.
- glutathionyl-leukotriene C4 [cytosol] + HCO3- [cytosol] + prostaglandin D2 [extracellular] -> glutathionyl-leukotriene C4 [extracellular] + HCO3- [extracellular] + prostaglandin D2 [cytosol]. MAR06184, encoded by SLCO1B1. PMID 14579113, 11076396. MetaNetX MNXR106175. Closed in the default model.
- glutathionyl-leukotriene C4 [cytosol] + HCO3- [cytosol] + prostaglandin D3 [extracellular] -> glutathionyl-leukotriene C4 [extracellular] + HCO3- [extracellular] + prostaglandin D3 [cytosol]. MAR06187, encoded by SLCO1B1. PMID 14579113, 11076396. MetaNetX MNXR106178. Closed in the default model.
- prostaglandin D3 [cytosol] -> prostaglandin D3 [extracellular]. MAR06267, encoded by SLC22A10. PMID 12883891, 12856180, 11023036, 1554704, 18021224, 4553030, 793184, 8725559, 8781017, 12739169. MetaNetX MNXR106246. Closed in the default model.
- HCO3- [cytosol] + prostaglandin D3 [extracellular] + S-glutathionyl-2-4-dinitrobenzene [cytosol] -> HCO3- [extracellular] + prostaglandin D3 [cytosol] + S-glutathionyl-2-4-dinitrobenzene [extracellular]. MAR06188, encoded by SLCO1B1. PMID 14579113, 11076396. MetaNetX MNXR106179. Closed in the default model.
- HCO3- [cytosol] + prostaglandin D3 [extracellular] + S-glutathionyl-ethacrynic acid [cytosol] -> HCO3- [extracellular] + prostaglandin D3 [cytosol] + S-glutathionyl-ethacrynic acid [extracellular]. MAR06189, encoded by SLCO1B1. PMID 14579113, 11076396. MetaNetX MNXR106180. Closed in the default model.
- GSH [cytosol] + HCO3- [cytosol] + prostaglandin D3 [extracellular] -> GSH [extracellular] + HCO3- [extracellular] + prostaglandin D3 [cytosol]. MAR06232, encoded by SLCO2A1. PMID 11076394, 11076396, 14579113. MetaNetX MNXR106224. Closed in the default model.
- glutathionyl-leukotriene C4 [cytosol] + HCO3- [cytosol] + prostaglandin E1 [extracellular] -> glutathionyl-leukotriene C4 [extracellular] + HCO3- [extracellular] + prostaglandin E1 [cytosol]. MAR06190, encoded by SLCO1B1. PMID 14579113, 11076396. MetaNetX MNXR106181. Closed in the default model.
- ATP [cytosol] + H2O [cytosol] + prostaglandin E1 [cytosol] -> ADP [cytosol] + H+ [cytosol] + Pi [cytosol] + prostaglandin E1 [extracellular]. MAR08934, encoded by ABCC4. MetaNetX MNXR103200. Closed in the default model.
- HCO3- [cytosol] + prostaglandin E1 [extracellular] + S-glutathionyl-2-4-dinitrobenzene [cytosol] -> HCO3- [extracellular] + prostaglandin E1 [cytosol] + S-glutathionyl-2-4-dinitrobenzene [extracellular]. MAR06191, encoded by SLCO1B1. PMID 14579113, 11076396. MetaNetX MNXR106182. Closed in the default model.
- HCO3- [cytosol] + prostaglandin E1 [extracellular] + S-glutathionyl-ethacrynic acid [cytosol] -> HCO3- [extracellular] + prostaglandin E1 [cytosol] + S-glutathionyl-ethacrynic acid [extracellular]. MAR06192, encoded by SLCO1B1. PMID 14579113, 11076396. MetaNetX MNXR106183. Closed in the default model.
- GSH [cytosol] + HCO3- [cytosol] + prostaglandin E1 [extracellular] -> GSH [extracellular] + HCO3- [extracellular] + prostaglandin E1 [cytosol]. MAR06233, encoded by SLCO2A1. PMID 11076394, 11076396, 14579113. MetaNetX MNXR106225. Closed in the default model.
- prostaglandin E1 [extracellular] -> prostaglandin E1 [cytosol]. MAR06268, encoded by SLCO2A1 or SLCO3A1. PMID 12883891, 12856180, 11023036, 1554704, 18021224, 4553030, 793184, 8725559, 8781017, 12739169. Rhea 50981, 50980; MetaNetX MNXR106247.
- HCO3- [cytosol] + prostaglandin E1 [extracellular] -> HCO3- [extracellular] + prostaglandin E1 [cytosol]. MAR08933, encoded by SLCO2A1. MetaNetX MNXR103199. Closed in the default model.
- glutathionyl-leukotriene C4 [cytosol] + HCO3- [cytosol] + prostaglandin F2alpha [extracellular] -> glutathionyl-leukotriene C4 [extracellular] + HCO3- [extracellular] + prostaglandin F2alpha [cytosol]. MAR06199, encoded by SLCO1B1. PMID 14579113, 11076396. MetaNetX MNXR106190. Closed in the default model.
- glutathionyl-leukotriene C4 [cytosol] + HCO3- [cytosol] + prostaglandin F2beta [extracellular] -> glutathionyl-leukotriene C4 [extracellular] + HCO3- [extracellular] + prostaglandin F2beta [cytosol]. MAR06202, encoded by SLCO1B1. PMID 14579113, 11076396. MetaNetX MNXR106193. Closed in the default model.
- prostaglandin F2beta [cytosol] -> prostaglandin F2beta [extracellular]. MAR06271, encoded by SLC22A10. PMID 12883891, 12856180, 11023036, 1554704, 18021224, 4553030, 793184, 8725559, 8781017, 12739169. MetaNetX MNXR106250. Closed in the default model.
- HCO3- [cytosol] + prostaglandin F2beta [extracellular] + S-glutathionyl-2-4-dinitrobenzene [cytosol] -> HCO3- [extracellular] + prostaglandin F2beta [cytosol] + S-glutathionyl-2-4-dinitrobenzene [extracellular]. MAR06203, encoded by SLCO1B1. PMID 14579113, 11076396. MetaNetX MNXR106194. Closed in the default model.
- HCO3- [cytosol] + prostaglandin F2beta [extracellular] + S-glutathionyl-ethacrynic acid [cytosol] -> HCO3- [extracellular] + prostaglandin F2beta [cytosol] + S-glutathionyl-ethacrynic acid [extracellular]. MAR06204, encoded by SLCO1B1. PMID 14579113, 11076396. MetaNetX MNXR106195. Closed in the default model.
- GSH [cytosol] + HCO3- [cytosol] + prostaglandin F2beta [extracellular] -> GSH [extracellular] + HCO3- [extracellular] + prostaglandin F2beta [cytosol]. MAR06237, encoded by SLCO2A1. PMID 11076394, 11076396, 14579113. MetaNetX MNXR106229. Closed in the default model.
- glutathionyl-leukotriene C4 [cytosol] + HCO3- [cytosol] + prostaglandin G2 [extracellular] -> glutathionyl-leukotriene C4 [extracellular] + HCO3- [extracellular] + prostaglandin G2 [cytosol]. MAR06205, encoded by SLCO1B1. PMID 14579113, 11076396. MetaNetX MNXR106196. Closed in the default model.
- prostaglandin G2 [cytosol] <-> prostaglandin G2 [extracellular]. MAR06272, encoded by SLC22A10. PMID 12883891, 12856180, 11023036, 1554704, 18021224, 4553030, 793184, 8725559, 8781017, 12739169. MetaNetX MNXR106251.
- HCO3- [cytosol] + prostaglandin G2 [extracellular] + S-glutathionyl-2-4-dinitrobenzene [cytosol] -> HCO3- [extracellular] + prostaglandin G2 [cytosol] + S-glutathionyl-2-4-dinitrobenzene [extracellular]. MAR06206, encoded by SLCO1B1. PMID 14579113, 11076396. MetaNetX MNXR106197. Closed in the default model.
- prostaglandin G2 [cytosol] <-> prostaglandin G2 [endoplasmic reticulum]. MAR01306, no gene assigned.
- HCO3- [cytosol] + prostaglandin G2 [extracellular] + S-glutathionyl-ethacrynic acid [cytosol] -> HCO3- [extracellular] + prostaglandin G2 [cytosol] + S-glutathionyl-ethacrynic acid [extracellular]. MAR06207, encoded by SLCO1B1. PMID 14579113, 11076396. MetaNetX MNXR106198. Closed in the default model.
- GSH [cytosol] + HCO3- [cytosol] + prostaglandin G2 [extracellular] -> GSH [extracellular] + HCO3- [extracellular] + prostaglandin G2 [cytosol]. MAR06238, encoded by SLCO2A1. PMID 11076394, 11076396, 14579113. MetaNetX MNXR106230. Closed in the default model.
- glutathionyl-leukotriene C4 [cytosol] + HCO3- [cytosol] + prostaglandin H2 [extracellular] -> glutathionyl-leukotriene C4 [extracellular] + HCO3- [extracellular] + prostaglandin H2 [cytosol]. MAR06208, encoded by SLCO1B1. PMID 14579113, 11076396. MetaNetX MNXR106199. Closed in the default model.
- prostaglandin H2 [cytosol] -> prostaglandin H2 [extracellular]. MAR06273, encoded by SLC22A10. PMID 12883891, 12856180, 11023036, 1554704, 18021224, 4553030, 793184, 8725559, 8781017, 12739169. MetaNetX MNXR106252. Closed in the default model.
- HCO3- [cytosol] + prostaglandin H2 [extracellular] + S-glutathionyl-2-4-dinitrobenzene [cytosol] -> HCO3- [extracellular] + prostaglandin H2 [cytosol] + S-glutathionyl-2-4-dinitrobenzene [extracellular]. MAR06209, encoded by SLCO1B1. PMID 14579113, 11076396. MetaNetX MNXR106200. Closed in the default model.
- prostaglandin H2 [cytosol] -> prostaglandin H2 [endoplasmic reticulum]. MAR01311, no gene assigned. Closed in the default model.
- HCO3- [cytosol] + prostaglandin H2 [extracellular] + S-glutathionyl-ethacrynic acid [cytosol] -> HCO3- [extracellular] + prostaglandin H2 [cytosol] + S-glutathionyl-ethacrynic acid [extracellular]. MAR06210, encoded by SLCO1B1. PMID 14579113, 11076396. MetaNetX MNXR106201. Closed in the default model.
- GSH [cytosol] + HCO3- [cytosol] + prostaglandin H2 [extracellular] -> GSH [extracellular] + HCO3- [extracellular] + prostaglandin H2 [cytosol]. MAR06239, encoded by SLCO2A1. PMID 11076394, 11076396, 14579113. MetaNetX MNXR106231. Closed in the default model.
- HCO3- [cytosol] + prostaglandin H2 [extracellular] -> HCO3- [extracellular] + prostaglandin H2 [cytosol]. MAR08936, encoded by SLCO2A1. MetaNetX MNXR103205. Closed in the default model.
- glutathionyl-leukotriene C4 [cytosol] + HCO3- [cytosol] + prostaglandin I2 [extracellular] -> glutathionyl-leukotriene C4 [extracellular] + HCO3- [extracellular] + prostaglandin I2 [cytosol]. MAR06211, encoded by SLCO1B1. PMID 14579113, 11076396. MetaNetX MNXR106202. Closed in the default model.
- prostaglandin I2 [cytosol] -> prostaglandin I2 [extracellular]. MAR06274, encoded by SLC22A10. PMID 12883891, 12856180, 11023036, 1554704, 18021224, 4553030, 793184, 8725559, 8781017, 12739169. MetaNetX MNXR103207. Closed in the default model.
- HCO3- [cytosol] + prostaglandin I2 [extracellular] + S-glutathionyl-2-4-dinitrobenzene [cytosol] -> HCO3- [extracellular] + prostaglandin I2 [cytosol] + S-glutathionyl-2-4-dinitrobenzene [extracellular]. MAR06212, encoded by SLCO1B1. PMID 14579113, 11076396. MetaNetX MNXR106203. Closed in the default model.
- prostaglandin I2 [cytosol] -> prostaglandin I2 [endoplasmic reticulum]. MAR01309, no gene assigned. Closed in the default model.
- prostaglandin I2 -> 15-Keto-Prostaglandin F2A in the cytosol. Formation of Prostaglandin I2, no gene assigned. PMID 21962087. Closed in the default model.
- HCO3- [cytosol] + prostaglandin I2 [extracellular] + S-glutathionyl-ethacrynic acid [cytosol] -> HCO3- [extracellular] + prostaglandin I2 [cytosol] + S-glutathionyl-ethacrynic acid [extracellular]. MAR06213, encoded by SLCO1B1. PMID 14579113, 11076396. MetaNetX MNXR106204. Closed in the default model.
- GSH [cytosol] + HCO3- [cytosol] + prostaglandin I2 [extracellular] -> GSH [extracellular] + HCO3- [extracellular] + prostaglandin I2 [cytosol]. MAR06240, encoded by SLCO2A1. PMID 11076394, 11076396, 14579113. MetaNetX MNXR106232. Closed in the default model.
- HCO3- [cytosol] + prostaglandin I2 [extracellular] -> HCO3- [extracellular] + prostaglandin I2 [cytosol]. MAR08937, no gene assigned. MetaNetX MNXR103206. Closed in the default model.
- glutathionyl-leukotriene C4 [cytosol] + HCO3- [cytosol] + Chenodeoxycholate [extracellular] -> glutathionyl-leukotriene C4 [extracellular] + HCO3- [extracellular] + Chenodeoxycholate [cytosol]. Resistance-Nodulation-Cell Division (Rnd) Tcdb:2.A.60.1.14, encoded by SLCO1A2. PMID 11076394, 11076396, 14579113. MetaNetX MNXR106054. Closed in the default model.
- ATP [cytosol] + H2O [cytosol] + Chenodeoxycholate [cytosol] -> ADP [cytosol] + H+ [cytosol] + Pi [cytosol] + Chenodeoxycholate [extracellular]. ATP-Binding Cassette (ABC) Tcdb:3.A.1.208.2, encoded by ABCC2. PMID 14716480, 15209530, 15297262. MetaNetX MNXR105414. Closed in the default model.
- 2 Na+ [extracellular] + Chenodeoxycholate [extracellular] -> 2 Na+ [cytosol] + Chenodeoxycholate [cytosol]. Glycoside-Pentoside-Hexuronide (Gph):Cation Symporter Tcdb:2.A.28.1.1, encoded by SLC10A1. PMID 11076396, 11819755, 17404808, 6384004. MetaNetX MNXR105478. Closed in the default model.
- Chenodeoxycholate [cytosol] -> Chenodeoxycholate [endoplasmic reticulum]. Facilitated Diffusion, no gene assigned. PMID 15975683. MetaNetX MNXR105415. Closed in the default model.
- PAPS + Chenodeoxycholate -> H+ + PAP + sulfochenodeoxycholate in the cytosol. Formation of Sulfochenodeoxycholate, encoded by SULT2A1. PMID 19131563, 16949895. Closed in the default model.
- HCO3- [cytosol] + S-glutathionyl-2-4-dinitrobenzene [cytosol] + Chenodeoxycholate [extracellular] -> HCO3- [extracellular] + S-glutathionyl-2-4-dinitrobenzene [extracellular] + Chenodeoxycholate [cytosol]. Resistance-Nodulation-Cell Division (Rnd) Tcdb:2.A.60.1.14, encoded by SLCO1A2. PMID 11076394, 11076396, 14579113. MetaNetX MNXR106055.
- HCO3- [cytosol] + S-glutathionyl-ethacrynic acid [cytosol] + Chenodeoxycholate [extracellular] -> HCO3- [extracellular] + S-glutathionyl-ethacrynic acid [extracellular] + Chenodeoxycholate [cytosol]. Resistance-Nodulation-Cell Division (Rnd) Tcdb:2.A.60.1.14, encoded by SLCO1A2. PMID 11076394, 11076396, 14579113. MetaNetX MNXR106056. Closed in the default model.
- malate [cytosol] + sulfite [mitochondria] -> malate [mitochondria] + sulfite [cytosol]. MAR04868, encoded by SLC25A10. PMID 14598172, 10585886, 4424886, 4441366, 5099217, 8329439. MetaNetX MNXR101348. Closed in the default model.
- Na+ [cytosol] + sulfite [cytosol] <-> Na+ [extracellular] + sulfite [extracellular]. MAR03951, no gene assigned.
- methylmalonate [cytosol] + sulfite [extracellular] -> sulfite [cytosol] + methylmalonate [extracellular]. Transport of Methylmalonate, Antiport with Sulphite, no gene assigned. PMID 18213522. Closed in the default model.
- 2 ferricytochrome C [mitochondria] + H2O [cytosol] + sulfite [cytosol] -> 2 ferrocytochrome C [mitochondria] + 2 H+ [cytosol] + sulfate [cytosol]. MAR04184 (EC 1.8.2.1), encoded by SUOX. PMID 17459792. KEGG R00528; MetaNetX MNXR106563. Closed in the default model.
- succinate [cytosol] + sulfite [mitochondria] <-> succinate [mitochondria] + sulfite [cytosol]. MAR04864, encoded by SLC25A10. PMID 14598172, 10585886, 4424886, 4441366, 5099217, 8329439. MetaNetX MNXR105396.
- malate [cytosol] + thiosulfate [mitochondria] -> malate [mitochondria] + thiosulfate [cytosol]. MAR06522, encoded by SLC25A10. MetaNetX MNXR101357. Closed in the default model.
- malate [peroxisome] <-> malate [cytosol]. Transport Reaction for Malate, no gene assigned. PMID 17173541. MetaNetX MNXR101367.
- malate [extracellular] <-> malate [cytosol]. Transport of L-Malate, no gene assigned. MetaNetX MNXR101367.
- Pi [mitochondria] + succinate [cytosol] -> Pi [cytosol] + succinate [mitochondria]. MAR04862, encoded by SLC25A10. PMID 14598172, 10585886, 4424886, 4441366, 5099217, 8329439. MetaNetX MNXR104626. Closed in the default model.
- succinate [cytosol] + sulfate [mitochondria] -> succinate [mitochondria] + sulfate [cytosol]. MAR04863, encoded by SLC25A10. PMID 14598172, 10585886, 4424886, 4441366, 5099217, 8329439. MetaNetX MNXR105395. Closed in the default model.
- succinate [cytosol] <-> succinate [peroxisome]. MAR06987, no gene assigned.
- acetate [cytosol] -> acetate [mitochondria]. MAR05292, encoded by SLC16A12 or SLC16A9 or SLC16A13. PMID 11004451, 911815. Rhea 27817, 27814; MetaNetX MNXR95429. Closed in the default model.
- acetate [cytosol] + H+ [cytosol] <-> acetate [mitochondria] + H+ [mitochondria]. Acetate Mitochondrial Transport via Proton Symport (EC 2.1.1.4), no gene assigned. PMID 10198029, 15755952. MetaNetX MNXR95429.
- acetate [cytosol] -> acetate [Golgi apparatus]. MAR08496, encoded by SLC16A12 or SLC16A9 or SLC16A13. Rhea 27817, 27814; MetaNetX MNXR95431. Closed in the default model.
- Na+ [extracellular] + pyruvate [extracellular] -> Na+ [cytosol] + pyruvate [cytosol]. Pyruvate Transport by Smct1, encoded by SLC5A8. Closed in the default model.
- acetoacetate [cytosol] <-> acetoacetate [peroxisome]. Acetoacetate Intracellular Transport Unknown Mechanism (EC 2.3.1.16), no gene assigned. Rhea 29754, 29751; MetaNetX MNXR95208.
- (R)-3-hydroxybutanoate [cytosol] + H+ [cytosol] -> (R)-3-hydroxybutanoate [mitochondria] + H+ [mitochondria]. MAR05016, encoded by SLC16A1. PMID 12739169, 18305372. MetaNetX MNXR96249. Closed in the default model.
- (R)-3-hydroxybutanoate [mitochondria] + H+ [inner mitochondria] -> (R)-3-hydroxybutanoate [cytosol] + H+ [mitochondria]. MAR05015, no gene assigned. MetaNetX MNXR96249.
- L-2-aminoadipate [extracellular] <-> L-2-aminoadipate [cytosol]. Transport of L-2-Aminoadipate, no gene assigned.
- ATP [cytosol] + GSH [cytosol] + H2O [cytosol] -> ADP [cytosol] + GSH [extracellular] + H+ [cytosol] + Pi [cytosol]. MAR05442, encoded by ABCC5. Rhea 29788, 29787; MetaNetX MNXR100447. Closed in the default model.
- GSH [cytosol] + HCO3- [cytosol] + prostaglandin D2 [extracellular] -> GSH [extracellular] + HCO3- [extracellular] + prostaglandin D2 [cytosol]. MAR06231, encoded by SLCO2A1. PMID 11076394, 11076396, 14579113. MetaNetX MNXR106223. Closed in the default model.
- GSH [cytosol] + Pi [mitochondria] -> GSH [mitochondria] + Pi [cytosol]. MAR04940, encoded by SLC25A10. PMID 15845418, 16600197, 9639574. MetaNetX MNXR105402. Closed in the default model.
- GSH [cytosol] -> GSH [peroxisome]. MAR09014, no gene assigned.
- GSH [cytosol] <-> GSH [endoplasmic reticulum]. MAR01035, no gene assigned. MetaNetX MNXR100449.
- GSH [cytosol] -> GSH [extracellular]. Utilized Transport (EC 1.8.1.9), no gene assigned. PMID 15845416. MetaNetX MNXR100449. Closed in the default model.
- GSH [cytosol] + HCO3- [cytosol] + 10-HETE [extracellular] -> 10-HETE [cytosol] + GSH [extracellular] + HCO3- [extracellular]. Resistance-Nodulation-Cell Division (Rnd) Tcdb:2.A.60.1.2, encoded by SLCO2A1. PMID 11076394, 11076396, 14579113. MetaNetX MNXR106212. Closed in the default model.
- 10-HETE [cytosol] + ATP [cytosol] + H2O [cytosol] -> ADP [cytosol] + H+ [cytosol] + Pi [cytosol] + 10-HETE [extracellular]. Transport of W-Hydroxyl Arachidonic Acid, Active Transport, no gene assigned. PMID 24653705, 9831619, 5555776, 23104810. Closed in the default model.
- glutathionyl-leukotriene C4 [cytosol] + HCO3- [cytosol] + 10-HETE [extracellular] -> 10-HETE [cytosol] + glutathionyl-leukotriene C4 [extracellular] + HCO3- [extracellular]. Resistance-Nodulation-Cell Division (Rnd) Tcdb:2.A.60.1.5, encoded by SLCO1B1. PMID 11076396, 14579113. MetaNetX MNXR106133. Closed in the default model.
- 10-HETE [cytosol] -> 10-HETE [extracellular]. Transport of W-Hydroxyl Arachidonic Acid, Diffusion, no gene assigned. Closed in the default model.
- HCO3- [cytosol] + S-glutathionyl-2-4-dinitrobenzene [cytosol] + 10-HETE [extracellular] -> 10-HETE [cytosol] + HCO3- [extracellular] + S-glutathionyl-2-4-dinitrobenzene [extracellular]. Resistance-Nodulation-Cell Division (Rnd) Tcdb:2.A.60.1.5, encoded by SLCO1B1. PMID 11076396, 14579113. MetaNetX MNXR106134. Closed in the default model.
- HCO3- [cytosol] + S-glutathionyl-ethacrynic acid [cytosol] + 10-HETE [extracellular] -> 10-HETE [cytosol] + HCO3- [extracellular] + S-glutathionyl-ethacrynic acid [extracellular]. Resistance-Nodulation-Cell Division (Rnd) Tcdb:2.A.60.1.5, encoded by SLCO1B1. PMID 11076396, 14579113. MetaNetX MNXR106135. Closed in the default model.
- 10-HETE [extracellular] -> 10-HETE [cytosol]. Organic Anion Transporter 5 Utilized Transport, encoded by SLC22A10. PMID 11023036, 12739169, 12856180, 12883891, 1554704, 18021224, 4553030, 793184, 8725559, 8781017. MetaNetX MNXR106235. Closed in the default model.
- cholate [extracellular] + 2 Na+ [extracellular] -> cholate [cytosol] + 2 Na+ [cytosol]. MAR08660, encoded by SLC10A1 or SLC10A2. MetaNetX MNXR96696. Closed in the default model.
- cholate [mitochondria] -> cholate [cytosol]. MAR01666 (EC 6.2.1.7), encoded by SLC27A5 or SLC27A2. PMID 12543708. MetaNetX MNXR125298.
- 5beta-cholestane-3alpha,7alpha-diol [cytosol] -> 5beta-cholestane-3alpha,7alpha-diol [mitochondria]. MAR01679, no gene assigned. PMID 12543708. MetaNetX MNXR105426, MNXR125301. Closed in the default model.
- 3alpha,7alpha-dihydroxy-5beta-cholestanate [cytosol] -> 3alpha,7alpha-dihydroxy-5beta-cholestanate [mitochondria]. MAR01694 (EC 2.3.1.176, 2.3.1.16), encoded by ACAA1 or HADHB or MYO5B or ACAA2. PMID 12543708. MetaNetX MNXR125300. Closed in the default model.
- 3alpha,7alpha-dihydroxy-5beta-cholestanate [mitochondria] -> 3alpha,7alpha-dihydroxy-5beta-cholestanate [peroxisome]. Lipid, Flip-Flop Intracellular Transport (EC 4.1.1.34), no gene assigned. PMID 12840657. MetaNetX MNXR97377. Closed in the default model.
- 3alpha,7alpha-dihydroxy-5beta-cholestanate [cytosol] -> 3alpha,7alpha-dihydroxy-5beta-cholestanate [endoplasmic reticulum]. MAR01695, no gene assigned. PMID 12543708. MetaNetX MNXR97377. Closed in the default model.
- 3alpha,7alpha-dihydroxy-5beta-cholestanate [cytosol] + ATP [cytosol] + H2O [cytosol] -> 3alpha,7alpha-dihydroxy-5beta-cholestanate [peroxisome] + ADP [cytosol] + H+ [cytosol] + Pi [cytosol]. MAR01696, encoded by ABCD3. PMID 17173541. MetaNetX MNXR106327. Closed in the default model.
- 25(R)DHCA-CoA [cytosol] <-> 25(R)DHCA-CoA [peroxisome]. MAR01701, no gene assigned. PMID 12543708. MetaNetX MNXR105428, MNXR125299.
- 25(R)DHCA-CoA [endoplasmic reticulum] + 2 ATP [endoplasmic reticulum] + 2 H2O [endoplasmic reticulum] -> 25(R)DHCA-CoA [peroxisome] + 2 ADP [endoplasmic reticulum] + 2 H+ [endoplasmic reticulum] + 2 Pi [endoplasmic reticulum]. MAR01702, no gene assigned. PMID 12543708, 17034878. MetaNetX MNXR105423. Closed in the default model.
- chenodeoxycholoyl-CoA [cytosol] <-> chenodeoxycholoyl-CoA [peroxisome]. MAR01717, no gene assigned. PMID 10884298, 6469982. MetaNetX MNXR105425.
- chenodeoxycholoyl-CoA [cytosol] -> chenodeoxycholoyl-CoA [endoplasmic reticulum]. MAR01725, no gene assigned. PMID 10884298, 6469982. MetaNetX MNXR105425. Closed in the default model.
- 5beta-cholestan-3alpha,7alpha,12alpha,24(S)-tetrol [cytosol] -> 5beta-cholestan-3alpha,7alpha,12alpha,24(S)-tetrol [mitochondria]. MAR01744, no gene assigned. PMID 12543708. MetaNetX MNXR125307. Closed in the default model.
- 5beta-cholestan-3alpha,7alpha,24(S)-triol [cytosol] -> 5beta-cholestan-3alpha,7alpha,24(S)-triol [mitochondria]. MAR01745, no gene assigned. PMID 12543708. MetaNetX MNXR125302. Closed in the default model.
- tetraHCA [mitochondria] -> tetraHCA [cytosol]. MAR01752, no gene assigned. PMID 12543708. MetaNetX MNXR125303. Closed in the default model.
- 3,7,24THCA [mitochondria] -> 3,7,24THCA [cytosol]. MAR01753, no gene assigned. PMID 12543708. MetaNetX MNXR125308. Closed in the default model.
- 25(R)TetraHCA-CoA [cytosol] -> 25(R)TetraHCA-CoA [peroxisome]. MAR01758, no gene assigned. PMID 12543708. MetaNetX MNXR125305. Closed in the default model.